Phosphatidylethanolamine Biosynthesis PE(22:2(13Z,16Z)/22:5(4Z,7Z,10Z,13Z,16Z)) (SMP0071694, PW072710)

Organism: Mus musculus
Category: Metabolite Pathway / Metabolic
Propagated by homology from PW016589

Description
Phosphatidylethanolamines (PE) are a class of phospholipids that incorporate a phosphoric acid headgroup into a diacylglycerol backbone. They are the second most abundant phospholipid in eukaryotic cell membranes, and contrary to phosphatidylcholine, it is concentrated with phosphatidylserine in the cell membrane's inner leaflet. In the visualization, all enzymes that are dark green in colour are membrane-localized. The first pathway synthesizes phosphatidylethanolamine from ethanolamine via the Kennedy pathway. First, the cytosol-localized enzyme choline/ethanolamine kinase catalyzes the conversion of choline into phosphocholine. Second, choline-phosphate cytidylyltransferase, localized to the endoplasmic reticulum membrane, catalyzes the conversion of phosphocholine to CDP-choline. Last, choline/ethanolaminephosphotransferase catalyzes phosphatidylcholine biosynthesis from CDP-choline. It requires either magnesium or manganese ions as cofactors. Phosphatidylethanolamine is also synthesized from phosphatidylserine at the mitochondrial inner membrane by phosphatidylserine decarboxylase. Phosphatidylserine, itself, is synthesized using a base-exchange reaction with phosphatidylcholine. This reaction is catalyzed by phosphatidylserine synthase which is located in the endoplasmic reticulum membrane.

Proteins
Phosphatidylserine synthase 1 (Ptdss1, Q99LH2); Ethanolamine-phosphate cytidylyltransferase (Pcyt2, Q922E4); Choline kinase alpha (Chka, O54804); Choline/ethanolaminephosphotransferase 1 (Cept1, Q8BGS7); Phosphatidylserine decarboxylase proenzyme, mitochondrial (Pisd, Q8BSF4)

Metabolites
Adenosine diphosphate; Adenosine triphosphate; CDP-Ethanolamine; Carbon dioxide; Choline; Cytidine monophosphate; Cytidine triphosphate; DG(22:2(13Z,16Z)/22:5(4Z,7Z,10Z,13Z,16Z)/0:0); Ethanolamine; Hydrogen Ion; L-Serine; O-Phosphoethanolamine; PC(22:2(13Z,16Z)/22:5(4Z,7Z,10Z,13Z,16Z)); PE(22:2(13Z,16Z)/22:5(4Z,7Z,10Z,13Z,16Z)); PS(22:2(13Z,16Z)/22:5(4Z,7Z,10Z,13Z,16Z)); Pyrophosphate

Reactions
1. PC(22:2(13Z,16Z)/22:5(4Z,7Z,10Z,13Z,16Z)) + L-Serine => PS(22:2(13Z,16Z)/22:5(4Z,7Z,10Z,13Z,16Z)) + Choline; catalysed by Phosphatidylserine synthase 1 (Ptdss1); EC 2.7.8.-
2. Transport: PS(22:2(13Z,16Z)/22:5(4Z,7Z,10Z,13Z,16Z)) [Endoplasmic Reticulum Membrane] => PS(22:2(13Z,16Z)/22:5(4Z,7Z,10Z,13Z,16Z)) [Mitochondrial Inner Membrane]
3. PS(22:2(13Z,16Z)/22:5(4Z,7Z,10Z,13Z,16Z)) => Carbon dioxide + PE(22:2(13Z,16Z)/22:5(4Z,7Z,10Z,13Z,16Z)); catalysed by Phosphatidylserine decarboxylase proenzyme, mitochondrial (Pisd)
4. Transport: PE(22:2(13Z,16Z)/22:5(4Z,7Z,10Z,13Z,16Z)) [Endoplasmic Reticulum Membrane] => PE(22:2(13Z,16Z)/22:5(4Z,7Z,10Z,13Z,16Z)) [Mitochondrial Inner Membrane]
5. Ethanolamine + Adenosine triphosphate => Adenosine diphosphate + Hydrogen Ion + O-Phosphoethanolamine; catalysed by Choline kinase alpha (Chka); EC 2.7.1.82
6. Cytidine triphosphate + O-Phosphoethanolamine => CDP-Ethanolamine + Pyrophosphate; catalysed by Ethanolamine-phosphate cytidylyltransferase (Pcyt2); EC 2.7.7.14
7. CDP-Ethanolamine + DG(22:2(13Z,16Z)/22:5(4Z,7Z,10Z,13Z,16Z)/0:0) => Cytidine monophosphate + PE(22:2(13Z,16Z)/22:5(4Z,7Z,10Z,13Z,16Z)); catalysed by Choline/ethanolaminephosphotransferase 1 (Cept1)

Linked pathways
Phosphatidylcholine Biosynthesis via PC(22:2(13Z,16Z)/22:5(4Z,7Z,10Z,13Z,16Z))

References
PMID 19468303, PMID 15489334, PMID 15161093, PMID 21183079, PMID 10432300, PMID 16141072, PMID 6862014